Vitamin A metabolism in Homo sapiens
Subsystem of Generic genome-scale metabolic model of Homo sapiens (saracardoso/Metabolic_Models), a genome-scale metabolic model of Homo sapiens. It holds 12 reactions and 8 genes.

reaction | equation | compartment | EC | gene rule | PMID
Lecithin Retinol Acyltransferase | PC-LD pool + retinol -> 2-lysolecithin pool + retinyl-ester | cytosol | - | LRAT | 14596594, 1503811, 15474300
Lecithin Retinol Acyltransferase (11-Cis) | 11-cis-retinol + PC-LD pool -> 2-lysolecithin pool + retinyl-ester | cytosol | 1.14.14.1 | - | 1503811
Lecithin Retinol Acyltransferase (9-Cis) | 9-cis-retinol + PC-LD pool -> 2-lysolecithin pool + Fatty Acid 9-Cis-Retinol | cytosol | 5.4.99.7 | - | 1503811
Retinol Dehydrogenase (9-Cis, NADPH) | 9-cis-retinol + NADP+ -> 9-cis-retinal + H+ + NADPH | cytosol | 1.1.1.105 | RDH11 or RDH8 or RDH12 or RDH13 or SDR16C5 or RDH14 | 12226107, 12372410, 12435598, 1503811, 15258582, 15322982
RE1906 | 9-cis-retinal + H+ + NADPH + O2 -> 4-OH-retinal + H2O + NADP+ | cytosol | 2.5.1.18 | - | 9647871
RE1905 | 11-cis-retinal + H+ + NADPH + O2 -> 4-OH-9-cis-retinal + H2O + NADP+ | cytosol | 2.5.1.18 | - | 9647871
Glucuronosyltransferase | UDP-glucuronate + Rac-5,6-Epoxy-Retinoate -> rac-5,6-epoxy-retinoyl-beta-D-glucuronide + UDP | cytosol | 2.4.1.17 | UGT1A1 | 10702251
RE2152 | H2O + 2 NAD+ + Vitamin A2 <-> 3 H+ + 2 NADH + All-Trans-3,4-Didehydroretinoate | cytosol | 1.14.99.1 | - | 9647871
RE2202 | N-retinylidene-N-retinylethanolamine <-> Iso-A2E(9-Cis) | cytosol | - | - | 10852960, 11756445
RE2203 | N-retinylidene-N-retinylethanolamine <-> Iso-A2E(11-Cis) | cytosol | - | - | 10852960, 11756445
RE2250 | 13,14-Epoxy-Retinol <-> 14-Hydroxy-4,14-Retro-Retinol | cytosol | 2.1.1.6 | - | 9647871
RE2452 | H2O + 13,14-Epoxy-Retinol <-> 13,14-Dihydroxy-Retinol | cytosol | - | - | 7642543